output_orthofinder_from_sf301 (PaulineGHG/aucomana): sucrose biosynthesis II
Organism: an organism or community that the file does not name
5 reactions and 6 genes.

reaction | equation | compartment | EC | gene rule | PMID
glucose-1-phosphate uridylyltransferase | α-D-glucopyranose 1-phosphate + H+ + UTP <-> UDP-α-D-glucose + diphosphate | cytosol | - | ECIAI1_1256 | -
glucokinase | D-glucopyranose + ATP -> D-glucopyranose 6-phosphate + ADP + H+ | cytosol | - | ECIAI1_2454 | -
glucosephosphate isomerase | D-glucopyranose 6-phosphate <-> β-D-fructofuranose 6-phosphate | cytosol | - | ECIAI1_4250 | -
phosphoglucomutase | α-D-glucopyranose 1-phosphate <-> D-glucopyranose 6-phosphate | cytosol | - | (ECIAI1_0667) or (ECIAI1_3324) | -
4-alpha-glucanotransferase (amylomaltase) | a plant soluble heteroglycan + D-glucopyranose <-> a plant soluble heteroglycan + maltose | cytosol | - | ECIAI1_3560 | -

Genes: ECIAI1_1256, ECIAI1_2454, ECIAI1_4250, ECIAI1_0667, ECIAI1_3324, ECIAI1_3560